One subsystem of KBase model GCF_001027285.1, a genome-scale metabolic model of Archangium gephyra: 13 reactions and 16 genes.
The model file names no subsystems; reactions are grouped by the subsystem or pathway that their identifiers have in BiGG, VMH, KEGG or MetaCyc, so a group may be only a fragment of its pathway.

- ATP + D-Ribose <-> ADP + H+ + ribose-5-phosphate in the cytosol. ATP:D-ribose 5-phosphotransferase (EC 2.7.1.15), encoded by AA314_RS26115.
- ribose-5-phosphate <-> D-Ribulose5-phosphate in the cytosol. D-ribose-5-phosphate aldose-ketose-isomerase (EC 5.3.1.6), encoded by (AA314_RS03440 and AA314_RS07325) or AA314_RS20320.
- D-Ribulose5-phosphate <-> D-Xylulose5-phosphate in the cytosol. D-Ribulose-5-phosphate 3-epimerase (EC 5.1.3.1), encoded by AA314_RS43155.
- Glyceraldehyde3-phosphate + Sedoheptulose7-phosphate <-> ribose-5-phosphate + D-Xylulose5-phosphate in the cytosol. Sedoheptulose-7-phosphate:D-glyceraldehyde-3-phosphate glycolaldehyde transferase (EC 2.2.1.1), encoded by AA314_RS00610.
- ATP + ribose-5-phosphate <-> AMP + H+ + PRPP in the cytosol. ATP:D-ribose-5-phosphate diphosphotransferase (EC 2.7.6.1), encoded by AA314_RS48490 and AA314_RS18495.
- deoxyribose-5-phosphate <-> Acetaldehyde + Glyceraldehyde3-phosphate in the cytosol. 2-deoxy-D-ribose-5-phosphate acetaldehyde-lyase (D-glyceraldehyde-3-phosphate-forming) (EC 4.1.2.4), encoded by AA314_RS40040.
- Glyceraldehyde3-phosphate + Sedoheptulose7-phosphate <-> D-fructose-6-phosphate + D-Erythrose4-phosphate in the cytosol. sedoheptulose-7-phosphate:D-glyceraldehyde-3-phosphate glyceronetransferase (EC 2.2.1.2), encoded by AA314_RS41845.
- ADP + H+ + deoxyribose-5-phosphate <-> ATP + Thyminose in the cytosol. Deoxyribokinase (EC 2.7.1.15), encoded by AA314_RS26115.
- NADP + beta-D-Glucose 6-phosphate <-> NADPH + H+ + 6-phospho-D-glucono-1-5-lactone in the cytosol. beta-D-Glucose-6-phosphate:NADP+ 1-oxoreductase (EC 1.1.1.49), encoded by AA314_RS09370 and AA314_RS15045.
- H2O + 6-phospho-D-glucono-1-5-lactone -> H+ + 6-Phospho-D-gluconate in the cytosol. 6-Phospho-D-glucono-1,5-lactone lactonohydrolase (EC 3.1.1.31), encoded by AA314_RS09365.
- NADP + 6-Phospho-D-gluconate -> NADPH + CO2 + D-Ribulose5-phosphate in the cytosol. 6-Phospho-D-gluconate:NADP+ 2-oxidoreductase (decarboxylating) (EC 1.1.1.351, 1.1.1.44), encoded by AA314_RS09360.
- ATP + GLCN <-> ADP + H+ + 6-Phospho-D-gluconate in the cytosol. ATP:D-Gluconate 6-phosphotransferase (EC 2.7.1.12), encoded by AA314_RS07635.
- H2O + Gluconolactone -> H+ + GLCN in the cytosol. D-Glucono-1,5-lactone lactonohydrolase (EC 3.1.1.17), encoded by AA314_RS30550.

Genes: AA314_RS03440, AA314_RS07325, AA314_RS20320, AA314_RS26115, AA314_RS43155, AA314_RS09365, AA314_RS41845, AA314_RS40040, AA314_RS48490, AA314_RS18495, AA314_RS09360, AA314_RS00610, AA314_RS07635, AA314_RS09370, AA314_RS15045, AA314_RS30550

Subsystem: Pentose phosphate pathway